1496.17315.PATRIC.KEGGprot.bhi (csbl/cdifficile_diet_interactions): Lipopolysaccharide biosynthesis
Organism: an organism or community that the file does not name
4 reactions and 4 genes.
The model file names no subsystems; reactions are grouped by the subsystem or pathway that their identifiers have in BiGG, VMH, KEGG or MetaCyc, so a group may be only a fragment of its pathway.
Identifiers like era:ERE_05920 are KEGG genes, often of other species, which seem to stand in for this genome's matching genes.

- 3-Deoxy-D-manno-octulosonate8-phosphate + H2O → KDO + Phosphate in the cytosol. 3-Deoxy-Manno-Octulosonate-8-Phosphatase (EC 3.1.3.45), encoded by era:ERE_05920.
- CTP + KDO → CMP-KDO + PPi + H+ in the cytosol. CTP:3-deoxy-D-manno-octulosonate cytidylyltransferase (EC 2.7.7.38), encoded by cmed:FE773_05215.
- kdo2-lipid a + ACP ⇌ Lauroyl-KDO2-lipid IV(A) + Myristoyl-ACP in the cytosol. Endotoxin Synthesis (myristoyl transferase) (EC 2.3.1.-), encoded by btrh:F543_17070.
- UDP-2,3-bis(3-hydroxytetradecanoyl)glucosamine + Lipid X ⇌ Lipid A disaccharide + UDP in the cytosol. Udp-2,3-Bis(3-Hydroxytetradecanoyl)Glucosamine:2,3-Bis-(3-Hydroxytetradecanoyl)-Alpha-D-Glucosaminyl-1-Phosphate 2,3-Bis(3-Hydroxytetradecanoyl)-Glucosaminyltransferase (EC 2.4.1.182), encoded by bacc:BRDCF_p905.

Genes: era:ERE_05920, cmed:FE773_05215, btrh:F543_17070, bacc:BRDCF_p905